AGORA2 Streptococcus mutans TCI 222: Inositol phosphate metabolism
Organism: Streptococcus mutans TCI 222
6 reactions and 6 genes.

1. ATP:1D-Myo-Inositol-1, 3, 4, 6-Tetrakisphosphate 5-Phosphotransferase (HMR_6568), EC 2.7.1.140
   ATP + myo-inositol 1,3,4,6-tetrakisphosphate(8-) → ADP + H+ + myo-inositol 1,3,4,5,6-pentakisphosphate(10-)  (cytosol)
   Genes: WP_002262465.1 or KA9_RS0100515 or KA9_RS0106570

2. myo-Inositol-hexakisphosphate 6-phosphohydrolase (MINOHPPH)
   H2O + myo-inositol hexakisphosphate(12-) ⇌ myo-inositol 1,3,4,5,6-pentakisphosphate(10-) + phosphate  (cytosol)
   Genes: KA9_RS0105620

3. Myo-Inositol 1-Phosphatase (MI1PP), EC 3.1.3.25
   H2O + 1D-myo-inositol 1-phosphate(2-) → myo-inositol + phosphate  (cytosol)
   Genes: KA9_RS0105060

4. Myo-Inositol 3-Phosphatase (MI3PP), EC 3.1.3.25
   H2O + 1D-myo-inositol 3-phosphate(2-) → myo-inositol + phosphate  (cytosol)
   Genes: KA9_RS0105060

5. Myo-Inositol 4-Phosphatase (MI4PP), EC 3.1.3.25
   H2O + 1D-myo-inositol 4-phosphate(2-) → myo-inositol + phosphate  (cytosol)
   Genes: KA9_RS0105060

6. ATP:1-phosphatidyl-1D-myo-inositol-4-phosphate 5-phosphotransferase (PMIPPT)
   ATP + 1-phosphatidyl-1D-myo-inositol 4-phosphate(3-) ⇌ ADP + H+ + phosphatidylinositol 4,5-bisphosphate  (cytosol)
   Genes: WP_002266035.1

Genes: WP_002262465.1, KA9_RS0100515, KA9_RS0106570, KA9_RS0105060, KA9_RS0105620, WP_002266035.1